A KEGG organism pathway
Organism: Marinobacter sp. BSs20148 (Prokaryotes > Bacteria > other Gammaproteobacteria > Marinobacter)
The steps and any description are KEGG's general ones. This genome's genes are matched to them by orthology.

## Reaction sequence 1 (genes listed for only part of it)
(1) L-Lysine => 5-Aminopentanamide. Reaction R00449. No gene is listed for this step.
(2) 5-Aminopentanamide => 5-Aminopentanoate. Reaction R02273. No gene is listed for this step.
(3) 5-Aminopentanoate <=> 5-Oxopentanoate. 5-Aminopentanoate + 2-Oxoglutarate <=> 5-Oxopentanoate + L-Glutamate (R02274, EC 2.6.1.48). Catalysed by 4-aminobutyrate aminotransferase / (S)-3-amino-2-methylpropionate transaminase / 5-aminovalerate transaminase: gabT (MRBBS_0007), gabT (MRBBS_0324).
(4) 5-Oxopentanoate <=> Glutarate. 5-Oxopentanoate + NAD+ + H2O <=> Glutarate + NADH + H+ (R02401, EC 1.2.1.20). Catalysed by succinate-semialdehyde dehydrogenase / glutarate-semialdehyde dehydrogenase: gabD (MRBBS_2246), gabD (MRBBS_0382), gabD (MRBBS_0402), ssdA (MRBBS_0914), gabD (MRBBS_3627), gabD (MRBBS_0325).
(5) Glutarate + 2-Oxoglutarate => (S)-2-Hydroxyglutarate + Succinate. Reaction R12216. No gene is listed for this step.
(6) (S)-2-Hydroxyglutarate => 2-Oxoglutarate. Reaction R12217. No gene is listed for this step.
(7) From the product of step 4: Glutarate => Glutaryl-CoA. Glutarate + Succinyl-CoA <=> Glutaryl-CoA + Succinate (R13035, EC 2.8.3.-). Catalysed by glutaryl-CoA transferase: MRBBS_0326.
(8) Glutaryl-CoA => Crotonoyl-CoA. Glutaryl-CoA + Electron-transferring flavoprotein <=> Crotonoyl-CoA + Reduced electron-transferring flavoprotein + CO2 (R02488, EC 1.3.8.6). Catalysed by glutaryl-CoA dehydrogenase: MRBBS_3172, MRBBS_0327.
(9) Crotonoyl-CoA => (S)-3-Hydroxybutanoyl-CoA. (S)-3-Hydroxybutanoyl-CoA <=> Crotonoyl-CoA + H2O (R03026, EC 4.2.1.17). Catalysed by enoyl-CoA hydratase: paaF (MRBBS_3293); 3-hydroxyacyl-CoA dehydrogenase / enoyl-CoA hydratase / 3-hydroxybutyryl-CoA epimerase / enoyl-CoA isomerase: fadB (MRBBS_1699).
(10) (S)-3-Hydroxybutanoyl-CoA <=> Acetoacetyl-CoA. (S)-3-Hydroxybutanoyl-CoA + NAD+ <=> Acetoacetyl-CoA + NADH + H+ (R01975, EC 1.1.1.35). Catalysed by 3-hydroxyacyl-CoA dehydrogenase / enoyl-CoA hydratase / 3-hydroxybutyryl-CoA epimerase / enoyl-CoA isomerase: fadB.
(11) Acetoacetyl-CoA => Acetyl-CoA. 2 Acetyl-CoA <=> CoA + Acetoacetyl-CoA (R00238, EC 2.3.1.16, 2.3.1.9). Catalysed by acetyl-CoA C-acetyltransferase: fadA (MRBBS_3167), MRBBS_2574, phbA (MRBBS_3216), MRBBS_2677.

## Further reactions
- L-Lysine <=> D-Lysine (R00460, EC 5.1.1.10). Catalysed by amino-acid racemase: ygeA (MRBBS_2586).
- D-Lysine <=> 6-Amino-2-oxohexanoate (R13034). Catalysed by D-lysine oxidase: dadA (MRBBS_0378).
- 2-Oxoadipate => (R)-2-Hydroxyglutarate. 2-Oxoadipate + Oxygen <=> (R)-2-Hydroxyglutarate + CO2 (R13011, EC 1.13.11.93). Catalysed by 2-oxoadipate dioxygenase/decarboxylase: ydcJ (MRBBS_1821).
- [Dihydrolipoyllysine-residue succinyltransferase] S-glutaryldihydrolipoyllysine => Glutaryl-CoA. Glutaryl-CoA + Enzyme N6-(dihydrolipoyl)lysine <=> CoA + [Dihydrolipoyllysine-residue succinyltransferase] S-glutaryldihydrolipoyllysine (R02571, EC 2.3.1.61). Catalysed by 2-oxoglutarate dehydrogenase E2 component (dihydrolipoamide succinyltransferase): sucB (MRBBS_1709).
- Enzyme N6-(dihydrolipoyl)lysine => Enzyme N6-(lipoyl)lysine. Enzyme N6-(dihydrolipoyl)lysine + NAD+ <=> Enzyme N6-(lipoyl)lysine + NADH + H+ (R07618, EC 1.8.1.4). Catalysed by dihydrolipoyl dehydrogenase: lpdG (MRBBS_1710), lpdA (MRBBS_3515).
- 4-Trimethylammoniobutanal => 4-Trimethylammoniobutanoate. 4-Trimethylammoniobutanal + NAD+ + H2O <=> 4-Trimethylammoniobutanoate + NADH + H+ (R03283, EC 1.2.1.3). Catalysed by aldehyde dehydrogenase (NAD+): yfmT (MRBBS_3883), MRBBS_3078.

The pathway described above: Lysine degradation - Marinobacter sp. BSs20148
KEGG pathway mbs00310
Class: Metabolism > Amino acid metabolism
